One subsystem of AGORA 1.03 Butyrivibrio fibrisolvens 16/4, a genome-scale metabolic model of Butyrivibrio fibrisolvens 16/4: 15 reactions and 21 genes.

1. 2-Deoxy-D-ribose-5-phosphate acetaldehyde-lyase
   2-deoxy-D-ribose 5-phosphate(2-) <=> acetaldehyde + Glyceraldehyde 3-phosphate  (cytosol)
   Genes: 657324.3.peg.2318

2. 2-dehydro-3-deoxy-D-gluconate-6-phosphate
   2-Dehydro-3-deoxy-D-gluconate 6-phosphate <=> Glyceraldehyde 3-phosphate + pyruvate  (cytosol)
   Genes: 657324.3.peg.2204

3. Transaldolase, EC 2.2.1.2
   Glyceraldehyde 3-phosphate + Sedoheptulose 7-phosphate <=> D-Erythrose 4-phosphate + D-Fructose 6-phosphate  (cytosol)
   Genes: 657324.3.peg.652

4. Sedoheptulose 1,7-bisphosphate D-glyceraldehyde-3-phosphate-lyase, EC 4.1.2, 4.1.2.13
   Sedoheptulose 1,7-bisphosphate <=> Dihydroxyacetone phosphate + D-Erythrose 4-phosphate  (cytosol)
   Genes: 657324.3.peg.110

5. Transketolase, EC 2.2.1.1
   D-Erythrose 4-phosphate + D-xylulose 5-phosphate(2-) <=> D-Fructose 6-phosphate + Glyceraldehyde 3-phosphate  (cytosol)
   Genes: 657324.3.peg.515 and 657324.3.peg.516

6. Transketolase, EC 2.2.1.1
   alpha-D-Ribose 5-phosphate + D-xylulose 5-phosphate(2-) <=> Glyceraldehyde 3-phosphate + Sedoheptulose 7-phosphate  (cytosol)
   Genes: 657324.3.peg.515 and 657324.3.peg.516

7. ATPSedoheptulose 7-phosphate 1-phosphotransferase, EC 2.7.1, 2.7.1.11
   ATP + Sedoheptulose 7-phosphate => ADP + H+ + Sedoheptulose 1,7-bisphosphate  (cytosol)
   Genes: 657324.3.peg.2290 or 657324.3.peg.2695 or 657324.3.peg.2880 or 657324.3.peg.3088

8. 6-Phosphogluconolactonase, EC 3.1.1.31
   6-phospho-D-glucono-1,5-lactone + H2O => 6-Phospho-D-gluconate + H+  (cytosol)
   Genes: 657324.3.peg.1535

9. Phosphoribosylpyrophosphate Synthetase, EC 2.7.6.1
   ATP + alpha-D-Ribose 5-phosphate <=> AMP + H+ + 5-Phospho-alpha-D-ribose 1-diphosphate  (cytosol)
   Genes: 657324.3.peg.497

10. D-Ribulokinase
   ATP + D-ribulose => ADP + H+ + D-ribulose 5-phosphate(2-)  (cytosol)
   Genes: 657324.3.peg.653 and 657324.3.peg.654

11. Ribulose 5-Phosphate 3-Epimerase, EC 5.1.3.1
   D-ribulose 5-phosphate(2-) <=> D-xylulose 5-phosphate(2-)  (cytosol)
   Genes: 657324.3.peg.464 or 657324.3.peg.693

12. D-Xylulose 5-phosphate D-glyceraldehyde-3-phosphate-lyase
   phosphate + D-xylulose 5-phosphate(2-) => Acetyl phosphate + Glyceraldehyde 3-phosphate + H2O  (cytosol)
   Genes: 657324.3.peg.311 and 657324.3.peg.312

13. Ribose-5-Phosphate Isomerase, EC 5.3.1.6
   alpha-D-Ribose 5-phosphate <=> D-ribulose 5-phosphate(2-)  (cytosol)
   Genes: 657324.3.peg.3197 or 657324.3.peg.847

14. L-ribulokinase (L-ribulose), EC 2.7.1.16
   ATP + L-Ribulose => ADP + H+ + L-Ribulose 5-phosphate  (cytosol)
   Genes: 657324.3.peg.653 and 657324.3.peg.654

15. Xylulokinase, EC 2.7.1.17
   ATP + D-xylulose => ADP + H+ + D-xylulose 5-phosphate(2-)  (cytosol)
   Genes: 657324.3.peg.723

Genes: 657324.3.peg.2318, 657324.3.peg.2204, 657324.3.peg.110, 657324.3.peg.2290, 657324.3.peg.2695, 657324.3.peg.2880, 657324.3.peg.3088, 657324.3.peg.1535, 657324.3.peg.497, 657324.3.peg.653, 657324.3.peg.654, 657324.3.peg.464, 657324.3.peg.693, 657324.3.peg.3197, 657324.3.peg.847, 657324.3.peg.652, 657324.3.peg.515, 657324.3.peg.516, 657324.3.peg.311, 657324.3.peg.312, 657324.3.peg.723

Subsystem: Pentose phosphate pathway